AAA278I18Balanced (celawson87/reverseEcology): Glycerolipid and Glycerophospholipid Metabolism in Bacteria
Organism: an organism or community that the file does not name
26 reactions and 2 genes.

- 1,2-diisohexadecanoyl-sn-glycerol 3-phosphate + CTP ⇌ PPi + CDP-1,2-diisohexadecanoylglycerol in the cytoplasm. isohexadecanoyl-phosphatidate cytidylyltransferase (EC 2.7.7.41), encoded by kb|g.236175.CDS.30.
- CDP-1,2-diisohexadecanoylglycerol + Glycerol-3-phosphate ⇌ CMP + Diisohexadecanoylphosphatidylglycerophosphate in the cytoplasm. isohexadecanoyl-CDPdiacylglycerol:sn-glycerol-3-phosphate 3-phosphatidyltransferase (EC 2.7.8.5), encoded by kb|g.236175.CDS.66.
- CTP + 1,2-dioctadecanoyl-sn-glycerol 3-phosphate ⇌ PPi + CDP-1,2-dioctadecanoylglycerol in the cytoplasm. CDP-diacylglycerol synthetase (n-C18:0) (EC 2.7.7.41), encoded by kb|g.236175.CDS.30.
- Glycerol-3-phosphate + CDP-1,2-dioctadecanoylglycerol ⇌ CMP + Phosphatidylglycerophosphate dioctadecanoyl in the cytoplasm. Phosphatidylglycerol synthase (n-C18:0) (EC 2.7.8.5), encoded by kb|g.236175.CDS.66.
- 1,2-dianteisoheptadecanoyl-sn-glycerol 3-phosphate + CTP ⇌ PPi + CDP-1,2-dianteisoheptadecanoylglycerol in the cytoplasm. anteisoheptadecanoyl-phosphatidate cytidylyltransferase (EC 2.7.7.41), encoded by kb|g.236175.CDS.30.
- Glycerol-3-phosphate + CDP-1,2-dianteisoheptadecanoylglycerol ⇌ CMP + Dianteisoheptadecanoylphosphatidylglycerophosphate in the cytoplasm. anteisoheptadecanoyl-CDPdiacylglycerol:sn-glycerol-3-phosphate 3-phosphatidyltransferase (EC 2.7.8.5), encoded by kb|g.236175.CDS.66.
- CTP + 1,2-ditetradec-7-enoyl-sn-glycerol 3-phosphate ⇌ PPi + CDP-1,2-ditetradec-7-enoylglycerol in the cytoplasm. CDP-diacylglycerol synthetase (n-C14:1) (EC 2.7.7.41), encoded by kb|g.236175.CDS.30.
- Glycerol-3-phosphate + CDP-1,2-ditetradec-7-enoylglycerol ⇌ CMP + Phosphatidylglycerophosphate ditetradec-7-enoyl in the cytoplasm. Phosphatidylglycerol synthase (n-C14:1) (EC 2.7.8.5), encoded by kb|g.236175.CDS.66.
- CTP + 1,2-dihexadecanoyl-sn-glycerol 3-phosphate ⇌ PPi + CDP-1,2-dihexadecanoylglycerol in the cytoplasm. CDP-diacylglycerol synthetase (n-C16:0) (EC 2.7.7.41), encoded by kb|g.236175.CDS.30.
- Glycerol-3-phosphate + CDP-1,2-dihexadecanoylglycerol ⇌ CMP + Phosphatidylglycerophosphate dihexadecanoyl in the cytoplasm. Phosphatidylglycerol synthase (n-C16:0) (EC 2.7.8.5), encoded by kb|g.236175.CDS.66.
- CTP + 1,2-dioctadec-11-enoyl-sn-glycerol 3-phosphate ⇌ PPi + CDP-1,2-dioctadec-11-enoylglycerol in the cytoplasm. CDP-diacylglycerol synthetase (n-C18:1) (EC 2.7.7.41), encoded by kb|g.236175.CDS.30.
- Glycerol-3-phosphate + CDP-1,2-dioctadec-11-enoylglycerol ⇌ CMP + Phosphatidylglycerophosphate dioctadec-11-enoyl in the cytoplasm. Phosphatidylglycerol synthase (n-C18:1) (EC 2.7.8.5), encoded by kb|g.236175.CDS.66.
- CTP + 1,2-diisotetradecanoyl-sn-glycerol 3-phosphate ⇌ PPi + CDP-1,2-diisotetradecanoylglycerol in the cytoplasm. isotetradecanoyl-phosphatidate cytidylyltransferase (EC 2.7.7.41), encoded by kb|g.236175.CDS.30.
- Glycerol-3-phosphate + CDP-1,2-diisotetradecanoylglycerol ⇌ CMP + Diisotetradecanoylphosphatidylglycerophosphate in the cytoplasm. isotetradecanoyl-CDPdiacylglycerol:sn-glycerol-3-phosphate 3-phosphatidyltransferase (EC 2.7.8.5), encoded by kb|g.236175.CDS.66.
- CTP + 1,2-ditetradecanoyl-sn-glycerol 3-phosphate ⇌ PPi + CDP-1,2-ditetradecanoylglycerol in the cytoplasm. CDP-diacylglycerol synthetase (n-C14:0) (EC 2.7.7.41), encoded by kb|g.236175.CDS.30.
- Glycerol-3-phosphate + CDP-1,2-ditetradecanoylglycerol ⇌ CMP + Phosphatidylglycerophosphate ditetradecanoyl in the cytoplasm. Phosphatidylglycerol synthase (n-C14:0) (EC 2.7.8.5), encoded by kb|g.236175.CDS.66.
- CTP + 1,2-diisopentadecanoyl-sn-glycerol 3-phosphate ⇌ PPi + CDP-1,2-diisopentadecanoylglycerol in the cytoplasm. isopentadecanoyl-phosphatidate cytidylyltransferase (EC 2.7.7.41), encoded by kb|g.236175.CDS.30.
- Glycerol-3-phosphate + CDP-1,2-diisopentadecanoylglycerol ⇌ CMP + Diisopentadecanoylphosphatidylglycerophosphate in the cytoplasm. isopentadecanoyl-CDPdiacylglycerol:sn-glycerol-3-phosphate 3-phosphatidyltransferase (EC 2.7.8.5), encoded by kb|g.236175.CDS.66.
- CTP + 1,2-didodecanoyl-sn-glycerol 3-phosphate ⇌ PPi + CDP-1,2-didodecanoylglycerol in the cytoplasm. CDP-diacylglycerol synthetase (n-C12:0) (EC 2.7.7.41), encoded by kb|g.236175.CDS.30.
- Glycerol-3-phosphate + CDP-1,2-didodecanoylglycerol ⇌ CMP + Phosphatidylglycerophosphate didodecanoyl in the cytoplasm. Phosphatidylglycerol synthase (n-C12:0) (EC 2.7.8.5), encoded by kb|g.236175.CDS.66.
- CTP + 1,2-dianteisopentadecanoyl-sn-glycerol 3-phosphate ⇌ PPi + CDP-1,2-dianteisopentadecanoylglycerol in the cytoplasm. anteisopentadecanoyl-phosphatidate cytidylyltransferase (EC 2.7.7.41), encoded by kb|g.236175.CDS.30.
- Glycerol-3-phosphate + CDP-1,2-dianteisopentadecanoylglycerol ⇌ CMP + Dianteisopentadecanoylphosphatidylglycerophosphate in the cytoplasm. anteisopentadecanoyl-CDPdiacylglycerol:sn-glycerol-3-phosphate 3-phosphatidyltransferase (EC 2.7.8.5), encoded by kb|g.236175.CDS.66.
- CTP + 1,2-dihexadec-9-enoyl-sn-glycerol 3-phosphate ⇌ PPi + CDP-1,2-dihexadec-9-enoylglycerol in the cytoplasm. CDP-diacylglycerol synthetase (n-C16:1) (EC 2.7.7.41), encoded by kb|g.236175.CDS.30.
- Glycerol-3-phosphate + CDP-1,2-dihexadec-9-enoylglycerol ⇌ CMP + Phosphatidylglycerophosphate dihexadec-9-enoyl in the cytoplasm. Phosphatidylglycerol synthase (n-C16:1) (EC 2.7.8.5), encoded by kb|g.236175.CDS.66.
- CTP + 1,2-diisoheptadecanoyl-sn-glycerol 3-phosphate ⇌ PPi + CDP-1,2-diisoheptadecanoylglycerol in the cytoplasm. isoheptadecanoyl-phosphatidate cytidylyltransferase (EC 2.7.7.41), encoded by kb|g.236175.CDS.30.
- CDP-1,2-diisoheptadecanoylglycerol + Glycerol-3-phosphate ⇌ CMP + Diisoheptadecanoylphosphatidylglycerophosphate in the cytoplasm. isoheptadecanoyl-CDPdiacylglycerol:sn-glycerol-3-phosphate 3-phosphatidyltransferase (EC 2.7.8.5), encoded by kb|g.236175.CDS.66.

Genes: kb|g.236175.CDS.30, kb|g.236175.CDS.66